BiGGr 562_55235, a genome-scale metabolic model of Escherichia coli (genome 562.55235): subsystems with one or two reactions
The model file names no subsystems; reactions are grouped by the subsystem or pathway that their identifiers have in BiGG, VMH, KEGG or MetaCyc, so a group may be only a fragment of its pathway.

Inorganic polyphosphates metabolism
1. inorganic diphosphatase (IDPh_1)
   H2O + diphosphate(3-) -> hydron + 2 phosphate  (cytosol)
   Genes: LEGNKFKD_00972 or LEGNKFKD_01187 or LEGNKFKD_03879

Vitamins & Cofactor Biosynthesis
1. malate dehydrogenase (MDHi2), EC 1.1.1.299, 1.1.1.37
   (S)-malate(2-) + NAD(1-) <-> hydron + NADH(2-) + oxaloacetate(2-)  (cytosol)
   Genes: LEGNKFKD_00509

Nicotinate and nicotinamide metabolism
1. NAD diphosphatase (NPH), EC 3.6.1.22, 3.6.1.9
   H2O + NAD(1-) -> adenosine 5'-monophosphate(2-) + 2 hydron + NMN(-)  (cytosol)
   Genes: LEGNKFKD_04122 or LEGNKFKD_01283

Cell Wall/Membrane/Envelope Metabolism
1. UDP-N-acetylglucosamine 1-carboxyvinyltransferase (UAGCVT_1)
   phosphonatoenolpyruvate + UDP-N-acetyl-alpha-D-glucosamine(2-) -> phosphate + UDP-N-acetyl-3-O-(1-carboxylatovinyl)-alpha-D-glucosamine(3-)  (cytosol)
   Genes: LEGNKFKD_00560

Folate biosynthesis
1. 6-hydroxymethyl-dihydropterin pyrophosphokinase (HPPK_1)
   2-amino-6-(hydroxymethyl)-7,8-dihydropteridin-4-ol + ATP(4-) -> (2-amino-4-hydroxy-7,8-dihydropteridin-6-yl)methyl diphosphate(3-) + adenosine 5'-monophosphate(2-) + hydron  (cytosol)
   Genes: LEGNKFKD_03598

Nucleotides and nucleic acids
1. uricase (URIC), EC 1.7.3.3
   2 H2O + dioxygen + 7H-purine-2,6,8-triol -> 1-(5-hydroxy-2-oxo-2,3-dihydroimidazol-4-yl)urea + CO2 + hydrogen peroxide  (cytosol)

Carbohydrate Metabolism
1. Phosphofructokinase (T6PK)
   ATP(4-) + D-tagatopyranose 1-phosphate(2-) -> ADP(3-) + hydron + D-tagatofuranose 1,6-bisphosphate(4-)  (cytosol)
   Genes: LEGNKFKD_04201

Pyrimidine metabolism
1. aspartate carbamoyltransferase (ASPCT_1), EC 2.1.3.2
   L-aspartate(1-) + carbamoyl phosphate(2-) -> N-carbamoyl-L-aspartate(2-) + hydron + phosphate  (cytosol)
   Genes: (LEGNKFKD_03862 and LEGNKFKD_03861) or LEGNKFKD_03861

Amino Acid Metabolism
1. threonine synthase (THRS_2)
   H2O + O-phosphonato-L-homoserine(2-) -> phosphate + L-threonine zwitterion  (cytosol)
   Genes: LEGNKFKD_03731
2. histidinol-phosphatase (HISTP_1)
   H2O + L-histidinol phosphate(1-) -> L-histidinol(1+) + phosphate  (cytosol)
   Genes: LEGNKFKD_01666

Glycine, serine and threonine metabolism
1. betaine-aldehyde dehydrogenase (BETALDHx), EC 1.2.1.8
   betaine aldehyde + H2O + NAD(1-) -> glycine betaine + 2 hydron + NADH(2-)  (cytosol)
   Genes: LEGNKFKD_03394

Alternate Carbon and Nitrogen source, Amines and Polyamines Metabolism
1. betaine-aldehyde dehydrogenase (BETALDHy), EC 1.2.1.8
   betaine aldehyde + H2O + NADP(3-) -> glycine betaine + 2 hydron + NADPH(4-)  (cytosol)
   Genes: LEGNKFKD_03394

Galactose metabolism
1. a-galactosidase (melibiose) (DGGH), EC 3.2.1.20, 3.2.1.22
   H2O + melibiose -> alpha-D-galactose + D-glucopyranose  (cytosol)
   Genes: LEGNKFKD_03993

Amino acids and related molecules
1. phosphoribosyl-AMP cyclohydrolase (PRAMPC_1), EC 3.5.4.19
   H2O + 1-(5-phosphonato-beta-D-ribosyl)-5'-AMP(4-) -> 1-(5-phospho-beta-D-ribosyl)-5-[(5-phospho-beta-D-ribosylamino)methylideneamino]imidazole-4-carboxamide(4-)  (cytosol)
   Genes: LEGNKFKD_01662

ROS Detoxification
1. catalase (CAT), EC 1.11.1.21, 1.11.1.6
   2 hydrogen peroxide -> 2 H2O + dioxygen  (cytosol)
   Genes: LEGNKFKD_01976 or LEGNKFKD_04175

Other Amino Acid Metabolism
1. choline dehydrogenase (CHOLD), EC 1.1.1, 1.1.1.1
   choline + NAD(1-) -> betaine aldehyde + hydron + NADH(2-)  (cytosol)
   Genes: LEGNKFKD_03395

Carbohydrates and related molecules
1. gluconokinase (GNKr), EC 2.7.1.12
   ATP(4-) + D-gluconate -> 6-phosphonatooxy-D-gluconate + ADP(3-) + hydron  (cytosol)
   Genes: LEGNKFKD_00304 or LEGNKFKD_03839
2. tartronate semialdehyde reductase (HOXPRx), EC 1.1.1, 1.1.1.60
   2-hydroxy-3-oxopropanoate + hydron + NADH(2-) <-> D-glycerate + NAD(1-)  (cytosol)
   Genes: LEGNKFKD_03209 or LEGNKFKD_00627

Alternate Carbon
1. Trans-aconitate methyltransferase (ACONMT), EC 2.1.1.144
   trans-aconitate(3-) + (S)-S-adenosyl-L-methionine -> (2E)-3-(methoxycarbonyl)pent-2-enedioate(2-) + S-adenosyl-L-homocysteine zwitterion  (cytosol)
   Genes: LEGNKFKD_02169
2. aconitate isomerase (spontaneous) (ACONIs), EC 5.3.3.7
   trans-aconitate(3-) <-> cis-aconitate(3-)  (cytosol)
   Genes: none (spontaneous)

Biomass and maintenance functions
1. ATP maintenance requirement (ATPM), EC 3.6.1.15, 3.6.1.3, 3.6.1.5
   ATP(4-) + H2O -> ADP(3-) + hydron + phosphate  (cytosol)

Glutathione metabolism
1. glutathione peridoxase (GTHPi), EC 1.11.1.9
   2 glutathionate(1-) + hydrogen peroxide -> glutathione disulfide(2-) + 2 H2O  (cytosol)
   Genes: LEGNKFKD_02001

Benzoate degradation
1. 3-oxoadipyl-CoA thiolase (3OXCOAT), EC 2.3.1.16, 2.3.1.174
   coenzyme A(4-) + 3-oxoadipyl-CoA(5-) -> acetyl-CoA(4-) + succinyl-CoA(5-)  (cytosol)
   Genes: GAP